1386087.3 (emmamglass/PATHGENN): Pyruvate metabolism
Organism: Neisseria meningitidis LNP21362
11 reactions and 14 genes.
The model file names no subsystems; reactions are grouped by the subsystem or pathway that their identifiers have in BiGG, VMH, KEGG or MetaCyc, so a group may be only a fragment of its pathway.
Identifiers like nmc:NMC2029 are KEGG genes, often of other species, which seem to stand in for this genome's matching genes.

- (R)-S-Lactoylglutathione + H2O <-> GSH + D-Lactate + H+ in the cytosol. Glyoxalase Ii (EC 3.1.2.6), encoded by nmc:NMC2029 or nme:NMB1997.
- (R)-S-Lactoylglutathione <-> 2-Oxopropanal + GSH in the cytosol. (R)-S-Lactoylglutathione methylglyoxal-lyase (isomerizing) (EC 4.4.1.5), encoded by nme:NMB0340.
- H2O + NAD + 2-Oxopropanal <-> NADH + Pyruvate + 2 H+ in the cytosol. Aldehyde Dehydrogenase (EC 1.2.1.22, 1.2.1.23, 1.2.1.3), encoded by nme:NMB1968.
- NAD + D-Lactate <-> NADH + Pyruvate + H+ in the cytosol. D-Lactate Dehydrogenase (EC 1.1.1.28), encoded by nme:NMB1685 or nme:NMB0997 or dji:CH75_16635.
- NTP + Pyruvate <-> NDP + Phosphoenolpyruvate + H+ in the cytosol. NTP:pyruvate O2-phosphotransferase (EC 2.7.1.40), encoded by nme:NMB0089.
- H2O + CO2 + Phosphoenolpyruvate <-> Phosphate + Oxaloacetate + H+ in the cytosol. Phosphoenolpyruvate Carboxylase (EC 4.1.1.31), encoded by nme:NMB2061.
- FAD + L-Malate <-> FADH2 + Oxaloacetate in the cytosol. (S)-Malate:(acceptor) oxidoreductase (EC 1.1.5.4), encoded by nme:NMB2096 or acti:UA75_05545.
- NAD + L-Malate <-> NADH + CO2 + Pyruvate in the cytosol. 'malic' enzyme (EC 1.1.1.38, 1.1.1.39), encoded by nme:NMB0671.
- 2 Cytochrome c3+ + L-Lactate <-> Pyruvate + 2 H+ + 2 Cytochrome c2+ in the cytosol. L-Lactate Dehydrogenase (Ferricytochrome) (EC 1.1.2.3), encoded by nme:NMB1377.
- H2O + ATP + Pyruvate -> Phosphate + AMP + Phosphoenolpyruvate + 3 H+ in the cytosol. ATP:pyruvate, water phosphotransferase (EC 2.7.9.2), encoded by nme:NMB0618.
- L-Lactaldehyde + H2O + NAD <-> L-Lactate + NADH + 2 H+ in the cytosol. (S)-lactaldehyde:NAD+ oxidoreductase (EC 1.2.1.-, 1.2.1.21, 1.2.1.22), encoded by nme:NMB1968.

Genes: nmc:NMC2029, nme:NMB1997, nme:NMB2096, acti:UA75_05545, nme:NMB1685, nme:NMB0997, dji:CH75_16635, nme:NMB0089, nme:NMB0340, nme:NMB1968, nme:NMB0671, nme:NMB1377, nme:NMB2061, nme:NMB0618